Metabolic pathways - Pseudomonadaceae bacterium T75 (part 7 of 8)
KEGG pathway pbau01100
Organism: Pseudomonadaceae bacterium T75 (Prokaryotes > Bacteria > other Gammaproteobacteria > unclassified Pseudomonadaceae)
The steps and any description are KEGG's general ones. This genome's genes are matched to them by orthology.

[Further reactions]
Methanesulfonic acid <=> Sulfite. Methanesulfonic acid + Reduced FMN + Oxygen <=> FMN + Sulfite + H2O + Formaldehyde (R10206, EC 1.14.14.34, 1.14.14.5). Catalysed by FMN reductase: ssuE (OS670_12925); alkanesulfonate monooxygenase: ssuD (OS670_12915).
Cob(I)yrinate a,c diamide <=> Adenosyl cobyrinate a,c diamide. Cob(I)yrinate a,c diamide + ATP <=> Adenosyl cobyrinate a,c diamide + Triphosphate (R05220, EC 2.5.1.17). Catalysed by cob(I)alamin adenosyltransferase: OS670_17955; cob(I)alamin adenosyltransferase: cobO.
1-(5'-Phosphoribosyl)-5-amino-4-imidazolecarboxamide <=> 5-Amino-4-imidazolecarboxyamide. 1-(5'-Phosphoribosyl)-5-amino-4-imidazolecarboxamide + Diphosphate <=> 5-Amino-4-imidazolecarboxyamide + 5-Phospho-alpha-D-ribose 1-diphosphate (R04378, EC 2.4.2.7). Catalysed by adenine phosphoribosyltransferase: OS670_04835.
Hypoxanthine <=> Adenine. Adenine + H2O <=> Hypoxanthine + Ammonia (R01244, EC 3.5.4.2). Catalysed by adenine deaminase: OS670_09040.
IMP <=> Hypoxanthine. IMP + Diphosphate <=> Hypoxanthine + 5-Phospho-alpha-D-ribose 1-diphosphate (R01132, EC 2.4.2.8). Catalysed by hypoxanthine phosphoribosyltransferase: OS670_17870.
Dimethylallyl diphosphate <=> tRNA containing 6-isopentenyladenosine. Dimethylallyl diphosphate + tRNA adenine <=> Diphosphate + tRNA containing 6-isopentenyladenosine (R01122, EC 2.5.1.75). Catalysed by tRNA dimethylallyltransferase: miaA (OS670_16675).
3-Methyl-2-oxobutanoic acid <=> L-Valine. L-Valine + Pyruvate <=> 3-Methyl-2-oxobutanoic acid + L-Alanine (R01215, EC 2.6.1.66). Catalysed by alanine-synthesizing transaminase: OS670_06330.
3-Methyl-2-oxobutanoic acid <=> L-Valine. L-Valine + H2O + NAD+ <=> 3-Methyl-2-oxobutanoic acid + Ammonia + NADH + H+ (R01434, EC 1.4.1.9). Catalysed by leucine dehydrogenase: OS670_16135.
(S)-3-Methyl-2-oxopentanoic acid <=> L-Isoleucine. L-Isoleucine + NAD+ + H2O <=> (S)-3-Methyl-2-oxopentanoic acid + Ammonia + NADH + H+ (R02196, EC 1.4.1.9). Catalysed by leucine dehydrogenase: OS670_16135.
D-Fructose <=> D-Fructose 6-phosphate. ATP + D-Fructose <=> ADP + D-Fructose 6-phosphate (R00760, EC 2.7.1.4). Catalysed by fructokinase: OS670_02365.
D-Fructose 1-phosphate <=> Glycerone phosphate. D-Fructose 1-phosphate <=> Glycerone phosphate + D-Glyceraldehyde (R02568, EC 4.1.2.13). Catalysed by fructose-bisphosphate aldolase, class II: fba.
alpha-D-Glucose <=> beta-D-Glucose (R01602, EC 5.1.3.3). Catalysed by aldose 1-epimerase: OS670_03170, OS670_04425.
beta-D-Glucose <=> beta-D-Glucose 6-phosphate. ATP + beta-D-Glucose <=> ADP + beta-D-Glucose 6-phosphate (R01600, EC 2.7.1.2). Catalysed by glucokinase: OS670_04955.
CTP <=> CMP. CTP + H2O <=> CMP + Diphosphate (R00515, EC 3.6.1.9, 3.6.1.-). Catalysed by nucleoside triphosphate diphosphatase: mazG; nucleoside triphosphate pyrophosphatase: OS670_08815.
CMP <=> Cytosine. CMP + H2O <=> Cytosine + D-Ribose 5-phosphate (R00510, EC 3.2.2.10). Catalysed by pyrimidine/purine-5'-nucleotide nucleosidase: ppnN.
CMP <=> Cytidine. CMP + H2O <=> Cytidine + Orthophosphate (R00511, EC 3.1.3.5). Catalysed by 5'/3'-nucleotidase: surE.
Uracil <=> Cytosine. Cytosine + H2O <=> Uracil + Ammonia (R00974, EC 3.5.4.1). Catalysed by cytosine/creatinine deaminase: OS670_05065.
Cytidine <=> Cytosine. Cytidine + Orthophosphate <=> Cytosine + alpha-D-Ribose 1-phosphate (R02296, EC 2.4.2.2). Catalysed by purine/pyrimidine-nucleoside phosphorylase: OS670_05235.
CDP <=> CMP. ATP + CMP <=> ADP + CDP (R00512, EC 2.7.4.25). Catalysed by CMP/dCMP kinase: cmk (OS670_04055).
dCTP <=> dUTP. dCTP + H2O <=> dUTP + Ammonia (R02325, EC 3.5.4.13). Catalysed by dCTP deaminase: dcd (OS670_07460).
dUDP <=> dUMP. ATP + dUMP <=> ADP + dUDP (R02098, EC 2.7.4.9). Catalysed by dTMP kinase: tmk.
dUTP <=> UTP. UTP + Formate <=> dUTP + CO2 + H2O (R11635, EC 1.1.98.6). Catalysed by ribonucleoside-triphosphate reductase (formate): OS670_16820.
CTP <=> dCTP. CTP + Formate <=> dCTP + CO2 + H2O (R11636, EC 1.1.98.6). Catalysed by ribonucleoside-triphosphate reductase (formate): OS670_16820.
L-Serine <=> D-Serine (R00589, EC 5.1.1.10). Catalysed by amino-acid racemase: OS670_16345.
L-Serine <=> Dehydroalanine. L-Serine <=> Dehydroalanine + H2O (R00590, EC 4.3.1.17). Catalysed by L-serine dehydratase: OS670_16205.
L-Serine <=> 5,10-Methylenetetrahydromethanopterin. L-Serine + 5,6,7,8-Tetrahydromethanopterin <=> 5,10-Methylenetetrahydromethanopterin + Glycine + H2O (R09099, EC 2.1.2.1). Catalysed by glycine hydroxymethyltransferase: OS670_05030, OS670_15795.
D-Glycerate <=> 2-Hydroxy-3-oxopropanoate. D-Glycerate + NAD+ <=> 2-Hydroxy-3-oxopropanoate + NADH + H+ (R01745, EC 1.1.1.60). Catalysed by 2-hydroxy-3-oxopropionate reductase: OS670_18140.
D-Glycerate <=> 2-Hydroxy-3-oxopropanoate. D-Glycerate + NADP+ <=> 2-Hydroxy-3-oxopropanoate + NADPH + H+ (R01747, EC 1.1.1.60). Catalysed by 2-hydroxy-3-oxopropionate reductase: OS670_18140.
N-Acetyl-D-glucosamine <=> N-Acetyl-alpha-D-glucosamine 1-phosphate. N-Acetyl-D-glucosamine + ATP <=> N-Acetyl-alpha-D-glucosamine 1-phosphate + ADP (R08968, EC 2.7.1.162, 2.7.1.-). Catalysed by N-acetylmuramate 1-kinase: OS670_09270.
Chitobiose <=> N-Acetyl-D-glucosamine. Chitobiose + H2O <=> 2 N-Acetyl-D-glucosamine (R00022, EC 3.2.1.52). Catalysed by beta-N-acetylhexosaminidase: nagZ (OS670_05570).
Uroporphyrinogen I <=> Coproporphyrinogen I. Uroporphyrinogen I <=> Coproporphyrinogen I + 4 CO2 (R04972, EC 4.1.1.37). Catalysed by uroporphyrinogen decarboxylase: hemE.
Heme <=> Heme O. Heme + H2O + trans,trans-Farnesyl diphosphate <=> Heme O + Diphosphate (R07411, EC 2.5.1.141). Catalysed by heme o synthase: cyoE (OS670_12290).
Heme O <=> Heme A. Heme O + H2O + 2 Acceptor <=> Heme A + 2 Reduced acceptor (R07412, EC 1.17.99.9). Catalysed by heme a synthase: OS670_12295.
Hydroxyproline <=> L-1-Pyrroline-3-hydroxy-5-carboxylate. Hydroxyproline + NAD+ <=> L-1-Pyrroline-3-hydroxy-5-carboxylate + NADH + H+ (R03291, EC 1.5.1.2). Catalysed by pyrroline-5-carboxylate reductase: proC.
Hydroxyproline <=> L-1-Pyrroline-3-hydroxy-5-carboxylate. Hydroxyproline + NADP+ <=> L-1-Pyrroline-3-hydroxy-5-carboxylate + NADPH + H+ (R03293, EC 1.5.1.2). Catalysed by pyrroline-5-carboxylate reductase: proC.
alpha-D-Ribose 1-phosphate <=> D-Ribose 5-phosphate (R01057, EC 5.4.2.2). Catalysed by phosphoglucomutase: pgm; phosphomannomutase / phosphoglucomutase: algC.
UMP <=> UTP. UTP + H2O <=> UMP + Diphosphate (R00662, EC 3.6.1.9, 3.6.1.-). Catalysed by nucleoside triphosphate diphosphatase: mazG; nucleoside triphosphate pyrophosphatase: OS670_08815; UTP pyrophosphatase: OS670_13630.
UMP <=> Uridine. UMP + H2O <=> Uridine + Orthophosphate (R00963, EC 3.1.3.5). Catalysed by 5'/3'-nucleotidase: surE.
UMP <=> Uracil. UMP + Diphosphate <=> Uracil + 5-Phospho-alpha-D-ribose 1-diphosphate (R00966, EC 2.4.2.9). Catalysed by uracil phosphoribosyltransferase: upp (OS670_17865); pyrimidine operon attenuation protein / uracil phosphoribosyltransferase: pyrR (OS670_10975).
UMP <=> Uracil. UMP + H2O <=> Uracil + D-Ribose 5-phosphate (R12955, EC 3.2.2.10). Catalysed by pyrimidine/purine-5'-nucleotide nucleosidase: ppnN.
Riboflavin <=> FMN. FMN + H2O <=> Riboflavin + Orthophosphate (R00548, EC 3.1.3.102). Catalysed by FMN hydrolase / 5-amino-6-(5-phospho-D-ribitylamino)uracil phosphatase: OS670_10175.
Thiamin diphosphate <=> Thiamin monophosphate. Thiamin diphosphate + H2O <=> Thiamin monophosphate + Orthophosphate (R00615, EC 3.6.1.-). Catalysed by ribosome biogenesis GTPase / thiamine phosphate phosphatase: rsgA.
Thiamin diphosphate <=> Thiamin triphosphate. Thiamin diphosphate + ADP <=> Thiamin triphosphate + AMP (R11319, EC 2.7.4.3). Catalysed by adenylate kinase: adk.
Inositol 1-phosphate <=> myo-Inositol. Inositol 1-phosphate + H2O <=> myo-Inositol + Orthophosphate (R01185, EC 3.1.3.25). Catalysed by myo-inositol-1(or 4)-monophosphatase: OS670_18800, suhB.
Triacylated phosphatidyl-myo-inositol dimannoside <=> Triacylated phosphatidyl-myo-inositol trimannoside. GDP-D-mannose + Triacylated phosphatidyl-myo-inositol dimannoside <=> GDP + Triacylated phosphatidyl-myo-inositol trimannoside (R11994, EC 2.4.1.-). Catalysed by alpha-1,6-mannosyltransferase: OS670_06905.
Menaquinone <=> Menaquinol. Menaquinone + H+ + NADH <=> Menaquinol + NAD+ (R02964, EC 1.6.5.2). Catalysed by NAD(P)H dehydrogenase (quinone): wrbA (OS670_00025), wrbA (OS670_03520), wrbA (OS670_20290).
2-Polyprenyl-6-methoxyphenol <=> 2-Polyprenyl-6-methoxy-1,4-benzoquinone. 2-Polyprenyl-6-methoxyphenol + Oxygen <=> 2-Polyprenyl-6-methoxy-1,4-benzoquinone + H2O (R08773, EC 1.14.13.-). Catalysed by 2-octaprenyl-6-methoxyphenol hydroxylase: ubiH.
2-Polyprenyl-6-methoxy-1,4-benzoquinone <=> 2-Polyprenyl-3-methyl-6-methoxy-1,4-benzoquinone. 2-Polyprenyl-6-methoxy-1,4-benzoquinone + S-Adenosyl-L-methionine <=> 2-Polyprenyl-3-methyl-6-methoxy-1,4-benzoquinone + S-Adenosyl-L-homocysteine (R08774). Catalysed by demethylmenaquinone methyltransferase / 2-methoxy-6-polyprenyl-1,4-benzoquinol methylase: ubiE.
2-Polyprenyl-3-methyl-6-methoxy-1,4-benzoquinone <=> 2-Polyprenyl-3-methyl-5-hydroxy-6-methoxy-1,4-benzoquinone. 2-Polyprenyl-3-methyl-6-methoxy-1,4-benzoquinone + Reduced acceptor + Oxygen <=> 2-Polyprenyl-3-methyl-5-hydroxy-6-methoxy-1,4-benzoquinone + Acceptor + H2O (R08775, EC 1.14.13.-). Catalysed by 3-demethoxyubiquinol 3-hydroxylase: coq7.
Links Ubiquinol and Ubiquinone. 2 Ubiquinol + Oxygen + 4 H+ <=> 2 Ubiquinone + 2 H2O + 4 H+ (R11325, EC 7.1.1.7). Catalysed by cytochrome bd ubiquinol oxidase subunit I: OS670_04415; cytochrome bd ubiquinol oxidase subunit II: cydB (OS670_04410).
Carboxynorspermidine <=> Norspermidine. Carboxynorspermidine <=> Norspermidine + CO2 (R09082, EC 4.1.1.96). Catalysed by carboxynorspermidine decarboxylase: OS670_17665.
meso-2,6-Diaminoheptanedioate <=> UDP-N-acetylmuramoyl-L-alanyl-gamma-D-glutamyl-meso-2,6-diaminopimelate. ATP + UDP-N-acetylmuramoyl-L-alanyl-D-glutamate + meso-2,6-Diaminoheptanedioate <=> ADP + Orthophosphate + UDP-N-acetylmuramoyl-L-alanyl-gamma-D-glutamyl-meso-2,6-diaminopimelate (R02788, EC 6.3.2.13). Catalysed by UDP-N-acetylmuramoyl-L-alanyl-D-glutamate--2,6-diaminopimelate ligase: OS670_08465.
UDP-N-acetylmuramoyl-L-alanyl-gamma-D-glutamyl-meso-2,6-diaminopimelate <=> UDP-N-acetylmuramoyl-L-alanyl-D-glutamyl-6-carboxy-L-lysyl-D-alanyl-D-alanine. ATP + UDP-N-acetylmuramoyl-L-alanyl-gamma-D-glutamyl-meso-2,6-diaminopimelate + D-Alanyl-D-alanine <=> ADP + Orthophosphate + UDP-N-acetylmuramoyl-L-alanyl-D-glutamyl-6-carboxy-L-lysyl-D-alanyl-D-alanine (R04617, EC 6.3.2.10). Catalysed by UDP-N-acetylmuramoyl-tripeptide--D-alanyl-D-alanine ligase: OS670_08460.
UDP-N-acetylmuramoyl-L-alanyl-D-glutamyl-6-carboxy-L-lysyl-D-alanyl-D-alanine <=> Undecaprenyl-diphospho-N-acetylmuramoyl-L-alanyl-D-glutamyl-meso-2,6-diaminopimeloyl-D-alanyl-D-alanine. UDP-N-acetylmuramoyl-L-alanyl-D-glutamyl-6-carboxy-L-lysyl-D-alanyl-D-alanine + di-trans,poly-cis-Undecaprenyl phosphate <=> UMP + Undecaprenyl-diphospho-N-acetylmuramoyl-L-alanyl-D-glutamyl-meso-2,6-diaminopimeloyl-D-alanyl-D-alanine (R05630, EC 2.7.8.13). Catalysed by phospho-N-acetylmuramoyl-pentapeptide-transferase: mraY (OS670_08455).
Undecaprenyl-diphospho-N-acetylmuramoyl-L-alanyl-D-glutamyl-meso-2,6-diaminopimeloyl-D-alanyl-D-alanine <=> Undecaprenyl-diphospho-N-acetylmuramoyl-(N-acetylglucosamine)-L-alanyl-D-glutamyl-meso-2,6-diaminopimeloyl-D-alanyl-D-alanine. Undecaprenyl-diphospho-N-acetylmuramoyl-L-alanyl-D-glutamyl-meso-2,6-diaminopimeloyl-D-alanyl-D-alanine + UDP-N-acetyl-alpha-D-glucosamine <=> Undecaprenyl-diphospho-N-acetylmuramoyl-(N-acetylglucosamine)-L-alanyl-D-glutamyl-meso-2,6-diaminopimeloyl-D-alanyl-D-alanine + UDP (R05032, EC 2.4.1.227). Catalysed by UDP-N-acetylglucosamine--N-acetylmuramyl-(pentapeptide) pyrophosphoryl-undecaprenol N-acetylglucosamine transferase: murG (OS670_08440).
UDP-glucose <=> D-Glucose 1-phosphate. UDP-glucose + H2O <=> UMP + D-Glucose 1-phosphate (R00287, EC 3.6.1.9). Catalysed by nucleoside triphosphate diphosphatase: mazG.
Sucrose <=> D-Glucose + D-Fructose. Sucrose + H2O <=> D-Fructose + D-Glucose (R00801, EC 3.2.1.20). Catalysed by alpha-glucosidase: OS670_00650, OS670_10245.
alpha,alpha-Trehalose <=> D-Glucose. alpha,alpha-Trehalose + H2O <=> 2 D-Glucose (R00010, EC 3.2.1.28). Catalysed by alpha,alpha-trehalase: treF (OS670_10660).
UDP-glucose <=> alpha,alpha'-Trehalose 6-phosphate. UDP-glucose + alpha-D-Glucose 6-phosphate <=> UDP + alpha,alpha'-Trehalose 6-phosphate (R02737, EC 2.4.1.15). Catalysed by trehalose 6-phosphate synthase: otsA (OS670_17700).
alpha,alpha'-Trehalose 6-phosphate <=> alpha,alpha-Trehalose. alpha,alpha'-Trehalose 6-phosphate + H2O <=> alpha,alpha-Trehalose + Orthophosphate (R02778, EC 3.1.3.12). Catalysed by trehalose 6-phosphate phosphatase: otsB (OS670_17695).
Cellobiose <=> D-Glucose. Cellobiose + H2O <=> 2 D-Glucose (R00306, EC 3.2.1.21). Catalysed by beta-glucosidase: bglX.
Cellulose <=> Cellodextrin. Cellulose + H2O <=> Cellulose + Cellodextrin (R11307, EC 3.2.1.4). Catalysed by endoglucanase: OS670_01160, OS670_06965.
Cellodextrin <=> Cellobiose. Cellodextrin + (n-2) H2O <=> (n-2) D-Glucose + Cellobiose (R02887, EC 3.2.1.21). Catalysed by beta-glucosidase: bglX.
Cellodextrin <=> Cellobiose (R11308, EC 3.2.1.4). Catalysed by endoglucanase: OS670_01160, OS670_06965.
beta-D-Glucoside <=> D-Glucose. beta-D-Glucoside + H2O <=> D-Glucose + ROH (R03527, EC 3.2.1.21). Catalysed by beta-glucosidase: bglX.
D-Glucarate <=> 5-Dehydro-4-deoxy-D-glucarate. D-Glucarate <=> 5-Dehydro-4-deoxy-D-glucarate + H2O (R02752, EC 4.2.1.40). Catalysed by glucarate dehydratase: gudD (OS670_03185), OS670_03200.
5-Dehydro-4-deoxy-D-glucarate <=> 2,5-Dioxopentanoate. 5-Dehydro-4-deoxy-D-glucarate <=> 2,5-Dioxopentanoate + H2O + CO2 (R02279, EC 4.2.1.41). Catalysed by 5-dehydro-4-deoxyglucarate dehydratase: kdgD (OS670_03195).
2,5-Dioxopentanoate <=> 2-Oxoglutarate. 2,5-Dioxopentanoate + NAD+ + H2O <=> 2-Oxoglutarate + NADH + H+ (R11768, EC 1.2.1.-). Catalysed by alpha-ketoglutaric semialdehyde dehydrogenase: OS670_03190.
D-Glucarate <=> 2-Dehydro-3-deoxy-D-glucarate. D-Glucarate <=> 2-Dehydro-3-deoxy-D-glucarate + H2O (R08056, EC 4.2.1.40). Catalysed by glucarate dehydratase: gudD, OS670_03200.
L-Arabinonate <=> 2-Dehydro-3-deoxy-L-arabinonate. L-Arabinonate <=> 2-Dehydro-3-deoxy-L-arabinonate + H2O (R02522, EC 4.2.1.25). Catalysed by L-arabonate dehydrase: OS670_04420.
O-Succinyl-L-homoserine <=> L-Homocysteine. O-Succinyl-L-homoserine + Hydrogen sulfide <=> L-Homocysteine + Succinate (R01288, EC 2.5.1.-). Catalysed by O-succinylhomoserine sulfhydrylase: OS670_05335.
Toluate <=> cis-1,2-Dihydroxy-4-methylcyclohexa-3,5-diene-1-carboxylate. Toluate + Oxygen + NADPH + H+ <=> cis-1,2-Dihydroxy-4-methylcyclohexa-3,5-diene-1-carboxylate + NADP+ (R05291, EC 1.14.12.-). Catalysed by benzoate/toluate 1,2-dioxygenase subunit alpha: benA; benzoate/toluate 1,2-dioxygenase subunit beta: benB; benzoate/toluate 1,2-dioxygenase reductase component: benC.
cis-1,2-Dihydroxy-4-methylcyclohexa-3,5-diene-1-carboxylate <=> 4-Methylcatechol. cis-1,2-Dihydroxy-4-methylcyclohexa-3,5-diene-1-carboxylate + NADP+ <=> 4-Methylcatechol + CO2 + NADPH + H+ (R05293, EC 1.3.1.67). Catalysed by dihydroxycyclohexadiene carboxylate dehydrogenase: OS670_01855.
(Indol-3-yl)acetamide <=> Indole-3-acetate. (Indol-3-yl)acetamide + H2O <=> Indole-3-acetate + Ammonia (R03096, EC 3.5.1.4). Catalysed by amidase: OS670_18875.
4-Hydroxybenzoyl-CoA <=> 4-Hydroxybenzoate. 4-Hydroxybenzoyl-CoA + H2O <=> 4-Hydroxybenzoate + CoA (R01301, EC 3.1.2.23). Catalysed by 4-hydroxybenzoyl-CoA thioesterase: ybgC (OS670_00110).
3-Hydroxyanthranilate <=> Cinnavalininate. 2 3-Hydroxyanthranilate + 4 Oxygen <=> Cinnavalininate + 2 Superoxide + 2 Hydrogen peroxide + 2 H+ (R02670, EC 1.11.1.6). Catalysed by catalase: OS670_12850, katE (OS670_13625), OS670_15615, OS670_16030.
Nicotinate D-ribonucleotide <=> Nicotinate. Nicotinate D-ribonucleotide + Diphosphate + ADP + Orthophosphate <=> Nicotinate + 5-Phospho-alpha-D-ribose 1-diphosphate + ATP + H2O + H+ (R01724, EC 6.3.4.21). Catalysed by nicotinate phosphoribosyltransferase: pncB (OS670_18100).
Nicotinate D-ribonucleotide <=> Deamino-NAD+. Deamino-NAD+ + H2O <=> AMP + Nicotinate D-ribonucleotide (R03004, EC 3.6.1.22, 3.6.1.9). Catalysed by NAD+ diphosphatase: nudC (OS670_03330); nucleoside triphosphate diphosphatase: mazG.
Nicotinate D-ribonucleotide <=> Nicotinate D-ribonucleoside. Nicotinate D-ribonucleotide + H2O <=> Nicotinate D-ribonucleoside + Orthophosphate (R03346, EC 3.1.3.5). Catalysed by 5'/3'-nucleotidase: surE.
NAD+ <=> NADP+. ATP + NAD+ <=> ADP + NADP+ (R00104, EC 2.7.1.23). Catalysed by NAD+ kinase: OS670_04355.
NAD+ <=> NADP+. NADPH + NAD+ <=> NADP+ + NADH (R00112, EC 1.6.1.1). Catalysed by NAD(P) transhydrogenase: sthA (OS670_19290).
NAD+ <=> Nicotinamide. NAD+ + Histone N6-acetyl-L-lysine + H2O <=> Nicotinamide + Histone-L-lysine + O-Acetyl-ADP-ribose + H+ (R10633, EC 2.3.1.286). Catalysed by NAD-dependent protein deacetylase/lipoamidase: OS670_02910.
NAD+ <=> Nicotinamide. NAD+ + Protein N6-acetyl-L-lysine + H2O <=> Nicotinamide + Protein lysine + O-Acetyl-ADP-ribose + H+ (R10634, EC 2.3.1.286). Catalysed by NAD-dependent protein deacetylase/lipoamidase: OS670_02910.
NAD+ <=> NADP+. NADPH + NAD+ + H+ <=> NADP+ + NADH + H+ (R13176, EC 7.1.1.1). Catalysed by proton-translocating NAD(P)+ transhydrogenase subunit alpha: OS670_11840, OS670_11845; proton-translocating NAD(P)+ transhydrogenase subunit beta: OS670_11850.
dGDP <=> dGTP. dGTP + Pyruvate <=> dGDP + Phosphoenolpyruvate (R01858, EC 2.7.1.40). Catalysed by pyruvate kinase: pyk.
dGDP <=> dGMP. ATP + dGMP <=> ADP + dGDP (R02090, EC 2.7.4.8). Catalysed by guanylate kinase: gmk.
dCDP <=> dCMP. ATP + dCMP <=> ADP + dCDP (R01665, EC 2.7.4.25). Catalysed by CMP/dCMP kinase: cmk.
4-Methyl-2-oxopentanoate <=> L-Leucine. L-Leucine + H2O + NAD+ <=> 4-Methyl-2-oxopentanoate + Ammonia + NADH + H+ (R01088, EC 1.4.1.9). Catalysed by leucine dehydrogenase: OS670_16135.
L-Alanine <=> D-Alanine (R00401, EC 5.1.1.1). Catalysed by alanine racemase: alr (OS670_09680).
(1R,6S)-1,6-Dihydroxycyclohexa-2,4-diene-1-carboxylate <=> Benzoate. Benzoate + NADPH + H+ + Oxygen <=> (1R,6S)-1,6-Dihydroxycyclohexa-2,4-diene-1-carboxylate + NADP+ (R05622, EC 1.14.12.10). Catalysed by benzoate/toluate 1,2-dioxygenase subunit alpha: benA; benzoate/toluate 1,2-dioxygenase subunit beta: benB; benzoate/toluate 1,2-dioxygenase reductase component: benC.
Formate <=> CO2. Formate + NAD+ <=> H+ + CO2 + NADH (R00519, EC 1.17.1.9). Catalysed by formate dehydrogenase major subunit: fdnG (OS670_02485), fdnG (OS670_11445); formate dehydrogenase iron-sulfur subunit: fdxH (OS670_02490), fdxH (OS670_11450); formate dehydrogenase subunit gamma: OS670_02495, OS670_11455.
4-Guanidinobutanamide <=> 4-Guanidinobutanoate. 4-Guanidinobutanamide + H2O <=> 4-Guanidinobutanoate + Ammonia (R03180, EC 3.5.1.4). Catalysed by amidase: OS670_18875.
L-Arginine <=> D-Arginine (R00567, EC 5.1.1.10). Catalysed by amino-acid racemase: OS670_16345.
4-Guanidinobutanal <=> 4-Guanidinobutanoate. 4-Guanidinobutanal + NAD+ + H2O <=> 4-Guanidinobutanoate + NADH + H+ (R03177, EC 1.2.1.54). Catalysed by 4-guanidinobutyraldehyde dehydrogenase / NAD-dependent aldehyde dehydrogenase: OS670_13505.
Indole <=> L-Tryptophan. L-Serine + Indole <=> L-Tryptophan + H2O (R00674, EC 4.2.1.20). Catalysed by tryptophan synthase alpha chain: trpA; tryptophan synthase beta chain: trpB.
Pyridoxal phosphate <=> Pyridoxamine phosphate. Pyridoxamine phosphate + H2O + Oxygen <=> Pyridoxal phosphate + Ammonia + Hydrogen peroxide (R00277, EC 1.4.3.5). Catalysed by pyridoxamine 5'-phosphate oxidase: pdxH.
D-Glucono-1,5-lactone <=> beta-D-Glucose. beta-D-Glucose + NAD+ <=> D-Glucono-1,5-lactone + NADH + H+ (R01520, EC 1.1.1.47). Catalysed by glucose 1-dehydrogenase: OS670_10665.
D-Glucono-1,5-lactone <=> beta-D-Glucose. beta-D-Glucose + NADP+ <=> D-Glucono-1,5-lactone + NADPH + H+ (R01521, EC 1.1.1.47). Catalysed by glucose 1-dehydrogenase: OS670_10665.
D-Glucono-1,5-lactone <=> D-Glucose. D-Glucose + Ubiquinone <=> D-Glucono-1,5-lactone + Ubiquinol (R06620, EC 1.1.5.2). Catalysed by quinoprotein glucose dehydrogenase: OS670_07035, OS670_08945.
D-Gluconic acid <=> 6-Phospho-D-gluconate. ATP + D-Gluconic acid <=> ADP + 6-Phospho-D-gluconate (R01737, EC 2.7.1.12). Catalysed by gluconokinase: OS670_02300, OS670_15780.
O-Phospho-L-serine <=> L-Cysteine. O-Phospho-L-serine + Hydrogen sulfide <=> L-Cysteine + Orthophosphate (R07274, EC 2.5.1.47). Catalysed by cysteine synthase: cysK.
Thymine <=> Thymidine. Thymidine + Orthophosphate <=> Thymine + 2-Deoxy-D-ribose 1-phosphate (R01570, EC 2.4.2.2). Catalysed by purine/pyrimidine-nucleoside phosphorylase: OS670_05235.
dTTP <=> dTMP. dTTP + H2O <=> dTMP + Diphosphate (R11323, EC 3.6.1.9, 3.6.1.-). Catalysed by nucleoside triphosphate diphosphatase: mazG; nucleoside triphosphate pyrophosphatase: OS670_08815.
dTMP <=> Thymine. dTMP + H2O <=> Thymine + 2-Deoxy-D-ribose 1-phosphate (R12956, EC 3.2.2.10). Catalysed by pyrimidine/purine-5'-nucleotide nucleosidase: ppnN.
Thymidine <=> dTMP. dTMP + H2O <=> Thymidine + Orthophosphate (R01569, EC 3.1.3.5). Catalysed by 5'/3'-nucleotidase: surE.
7,8-Diaminononanoate <=> 8-Amino-7-(carboxyamino)nonanoate. 7,8-Diaminononanoate + CO2 <=> 8-Amino-7-(carboxyamino)nonanoate (R12933, EC 6.3.3.3). Catalysed by dethiobiotin synthetase: bioD.
Pimeloyl-CoA <=> 6-Carboxyhex-2-enoyl-CoA. Pimeloyl-CoA + NAD+ <=> 6-Carboxyhex-2-enoyl-CoA + NADH + H+ (R05311, EC 1.3.1.62). Catalysed by pimeloyl-CoA dehydrogenase large subunit: OS670_13465; pimeloyl-CoA dehydrogenase small subunit: OS670_13470.
3-Hydroxypimeloyl-CoA <=> 3-Oxopimeloyl-CoA. 3-Hydroxypimeloyl-CoA + NAD+ <=> 3-Oxopimeloyl-CoA + NADH + H+ (R05305, EC 1.1.1.35). Catalysed by 3-hydroxyacyl-CoA dehydrogenase / enoyl-CoA hydratase / 3-hydroxybutyryl-CoA epimerase / enoyl-CoA isomerase: fadB; 3-hydroxyacyl-CoA dehydrogenase: OS670_13460.
3-Oxopimeloyl-CoA <=> Glutaryl-CoA. 3-Oxopimeloyl-CoA + CoA <=> Glutaryl-CoA + Acetyl-CoA (R05586, EC 2.3.1.16). Catalysed by acetyl-CoA acyltransferase: fadA, OS670_05835.
Biotin <=> Biotinyl-5'-AMP. ATP + Biotin <=> Diphosphate + Biotinyl-5'-AMP (R01074, EC 6.3.4.15). Catalysed by BirA family transcriptional regulator, biotin operon repressor / biotin---[acetyl-CoA-carboxylase] ligase: birA (OS670_15375).
Biotinyl-5'-AMP <=> Holo-[carboxylase]. Biotinyl-5'-AMP + Apo-[carboxylase] <=> AMP + Holo-[carboxylase] (R05145, EC 6.3.4.15). Catalysed by BirA family transcriptional regulator, biotin operon repressor / biotin---[acetyl-CoA-carboxylase] ligase: birA.
(S)-Ureidoglycine <=> (S)-Ureidoglycolate. (S)-Ureidoglycine + H2O <=> (S)-Ureidoglycolate + Ammonia (R05554, EC 3.5.3.26). Catalysed by (S)-ureidoglycine aminohydrolase: OS670_18030.
(S)-Ureidoglycolate <=> Urea. (S)-Ureidoglycolate <=> Glyoxylate + Urea (R00776, EC 4.3.2.3). Catalysed by ureidoglycolate lyase: OS670_18205.
Urea <=> HCO3-. Urea + 2 H2O <=> HCO3- + 2 Ammonia (R13420, EC 3.5.1.5). Catalysed by urease subunit alpha: ureC (OS670_19185); urease subunit beta: OS670_19190; urease subunit gamma: ureA (OS670_19195).
HCO3- <=> CO2. HCO3- + H+ <=> CO2 + H2O (R10092, EC 4.2.1.1). Catalysed by carbonic anhydrase: OS670_11320, can (OS670_17705).
alpha-Maltose 1-phosphate <=> Amylose. alpha-Maltose 1-phosphate + Amylose(n) <=> Orthophosphate + Amylose(n+2) (R09994, EC 2.4.99.16). Catalysed by starch synthase (maltosyl-transferring): OS670_02505.
Starch <=> Dextrin. Starch <=> Dextrin + Maltose (R02112, EC 3.2.1.1). Catalysed by alpha-amylase: OS670_00625; maltose alpha-D-glucosyltransferase / alpha-amylase: treS (OS670_02510), OS670_10250.
Maltodextrin <=> Maltose. Maltodextrin + H2O <=> Maltose (R11262, EC 3.2.1.1). Catalysed by alpha-amylase: OS670_00625; maltose alpha-D-glucosyltransferase / alpha-amylase: treS, OS670_10250.
Maltose <=> D-Glucose. Maltose + H2O <=> 2 D-Glucose (R00028, EC 3.2.1.20). Catalysed by alpha-glucosidase: OS670_00650, OS670_10245.
Maltose <=> alpha,alpha-Trehalose (R01557, EC 5.4.99.16). Catalysed by maltose alpha-D-glucosyltransferase / alpha-amylase: treS, OS670_10250.
Maltose <=> D-Glucose. Amylose + n D-Glucose <=> n Maltose (R05196, EC 2.4.1.25). Catalysed by 4-alpha-glucanotransferase: malQ.
S-Adenosyl-L-homocysteine <=> S-Inosyl-L-homocysteine. S-Adenosyl-L-homocysteine + H2O <=> S-Inosyl-L-homocysteine + Ammonia (R00193, EC 3.5.4.28). Catalysed by 5-methylthioadenosine/S-adenosylhomocysteine deaminase: OS670_04870.
Tetrahydrobiopterin <=> 4a-Hydroxytetrahydrobiopterin. L-Phenylalanine + Tetrahydrobiopterin + Oxygen <=> L-Tyrosine + 4a-Hydroxytetrahydrobiopterin (R07211, EC 1.14.16.1). Catalysed by phenylalanine-4-hydroxylase: phhA.
4a-Hydroxytetrahydrobiopterin <=> Dihydrobiopterin. 4a-Hydroxytetrahydrobiopterin <=> Dihydrobiopterin + H2O (R04734, EC 4.2.1.96). Catalysed by 4a-hydroxytetrahydrobiopterin dehydratase: OS670_16185.
Tetrahydrobiopterin <=> 7,8-Dihydrobiopterin. Tetrahydrobiopterin + NADP+ <=> 7,8-Dihydrobiopterin + NADPH + H+ (R11765, EC 1.5.1.3). Catalysed by dihydrofolate reductase: OS670_13925.
O-Acetyl-L-serine <=> S-Sulfo-L-cysteine. O-Acetyl-L-serine + Thiosulfate <=> S-Sulfo-L-cysteine + Acetate (R03132, EC 2.5.1.144). Catalysed by S-sulfo-L-cysteine synthase (O-acetyl-L-serine-dependent): cysM (OS670_19085).
Naringenin <=> Naringenin 7-O-beta-D-glucoside. Naringenin 7-O-beta-D-glucoside + H2O <=> Naringenin + beta-D-Glucose (R13081, EC 3.2.1.21). Catalysed by beta-glucosidase: bglX.
Ectoine <=> 5-Hydroxyectoine. Ectoine + 2-Oxoglutarate + Oxygen <=> 5-Hydroxyectoine + Succinate + CO2 (R08050, EC 1.14.11.55). Catalysed by ectoine hydroxylase: thpD (OS670_11370).
(S)-4-Hydroxymandelonitrile <=> Dhurrin. Dhurrin + H2O <=> (S)-4-Hydroxymandelonitrile + beta-D-Glucose (R10035, EC 3.2.1.21). Catalysed by beta-glucosidase: bglX.
Reduced FMN <=> FMN. Reduced FMN + NADP+ <=> FMN + NADPH + H+ (R05706, EC 1.5.1.38). Catalysed by FMN reductase: ssuE.
Reduced FMN <=> Dimethylbenzimidazole. Reduced FMN + Oxygen <=> Dimethylbenzimidazole + D-Erythrose 4-phosphate + H2O (R09083, EC 1.13.11.79). Catalysed by 5,6-dimethylbenzimidazole synthase: bluB (OS670_02215).
Reduced FMN <=> Prenylated FMNH2. Dimethylallyl phosphate + Reduced FMN <=> Prenylated FMNH2 + Orthophosphate (R11225, EC 2.5.1.129). Catalysed by flavin prenyltransferase: ubiX.
S-(Hydroxymethyl)glutathione <=> S-Formylglutathione. S-(Hydroxymethyl)glutathione + NAD+ <=> S-Formylglutathione + NADH + H+ (R06983, EC 1.1.1.284). Catalysed by S-(hydroxymethyl)glutathione dehydrogenase / alcohol dehydrogenase: OS670_18665.
S-Formylglutathione <=> Formate. S-Formylglutathione + H2O <=> Formate + Glutathione (R00527, EC 3.1.2.12). Catalysed by S-formylglutathione hydrolase: fghA (OS670_18670).
D-Galacturonate <=> D-Galactaro-1,5-lactone. D-Galacturonate + NAD+ <=> D-Galactaro-1,5-lactone + NADH + H+ (R10841, EC 1.1.1.203). Catalysed by uronate dehydrogenase: OS670_03205.
Molybdoenzyme molybdenum cofactor <=> Guanylyl molybdenum cofactor. Molybdoenzyme molybdenum cofactor + GTP <=> Guanylyl molybdenum cofactor + Diphosphate (R11581, EC 2.7.7.77). Catalysed by molybdenum cofactor guanylyltransferase: mobA (OS670_01370).
Molybdoenzyme molybdenum cofactor <=> Cytidylyl molybdenum cofactor. Molybdoenzyme molybdenum cofactor + CTP <=> Cytidylyl molybdenum cofactor + Diphosphate (R11582, EC 2.7.7.76). Catalysed by molybdenum cofactor cytidylyltransferase: OS670_18235.
Propanoate <=> Propanoyl-CoA. ATP + Propanoate + CoA <=> AMP + Diphosphate + Propanoyl-CoA (R00925, EC 6.2.1.1). Catalysed by acetyl-CoA synthetase: acs.
Propanoate <=> Propanoyl phosphate. ATP + Propanoate <=> ADP + Propanoyl phosphate (R01353, EC 2.7.2.1). Catalysed by acetate kinase: OS670_17585.
myo-Inositol 4-phosphate <=> myo-Inositol. myo-Inositol 4-phosphate + H2O <=> myo-Inositol + Orthophosphate (R01186, EC 3.1.3.25). Catalysed by myo-inositol-1(or 4)-monophosphatase: OS670_18800, suhB.
Agmatine <=> N-Carbamoylputrescine. Agmatine + H2O <=> N-Carbamoylputrescine + Ammonia (R01416, EC 3.5.3.12). Catalysed by agmatine deiminase: aguA (OS670_13550).
N-Carbamoylputrescine <=> Putrescine. N-Carbamoylputrescine + H2O <=> Putrescine + CO2 + Ammonia (R01152, EC 3.5.1.53). Catalysed by N-carbamoylputrescine amidase: aguB (OS670_13555).
4-Aminobutyraldehyde <=> 4-Aminobutanoate. 4-Aminobutyraldehyde + NAD+ + H2O <=> 4-Aminobutanoate + NADH + H+ (R02549, EC 1.2.1.-). Catalysed by 4-guanidinobutyraldehyde dehydrogenase / NAD-dependent aldehyde dehydrogenase: OS670_13505.
Putrescine <=> 4-Aminobutyraldehyde. Putrescine + Pyruvate <=> 4-Aminobutyraldehyde + L-Alanine (R08714, EC 2.6.1.113). Catalysed by putrescine---pyruvate transaminase: OS670_13575.
Carboxyspermidine <=> Spermidine. Carboxyspermidine <=> Spermidine + CO2 (R09081, EC 4.1.1.96). Catalysed by carboxynorspermidine decarboxylase: OS670_17665.
3,4-Dihydroxymandelaldehyde <=> 3,4-Dihydroxyphenylethyleneglycol. 3,4-Dihydroxyphenylethyleneglycol + NAD+ <=> 3,4-Dihydroxymandelaldehyde + NADH + H+ (R04880, EC 1.1.1.1). Catalysed by S-(hydroxymethyl)glutathione dehydrogenase / alcohol dehydrogenase: OS670_18665.
Creatinine <=> N-Methylhydantoin. Creatinine + H2O <=> N-Methylhydantoin + Ammonia (R02922, EC 3.5.4.21). Catalysed by cytosine/creatinine deaminase: OS670_05065.
L-Glutamate 5-semialdehyde <=> L-Glutamate. L-Glutamate 5-semialdehyde + NAD+ + H2O <=> L-Glutamate + NADH + H+ (R00245, EC 1.2.1.88). Catalysed by RHH-type transcriptional regulator, proline utilization regulon repressor / proline dehydrogenase / delta 1-pyrroline-5-carboxylate dehydrogenase: putA.
